4 hydroxyphenylacetate catabolism in Desulfitobacterium hafniense DCB 2
Subsystem of EMBL GEMs Desulfitobacterium hafniense DCB 2, a genome-scale metabolic model of Desulfitobacterium hafniense DCB 2. It holds 7 reactions and 6 genes.
The model file names no subsystems; reactions are grouped by the subsystem or pathway that their identifiers have in BiGG, VMH, KEGG or MetaCyc, so a group may be only a fragment of its pathway.

- FADH2 + O2 + 4-Hydroxyphenylacetate => FAD + H2O + 3-4-Dihydroxyphenylacetate in the cytosol. 4 hydroxyphenylacetate 3 monooxygenase FADH2 (EC 1.14.14.9), encoded by WP_015944078.1.
- O2 + 3-4-Dihydroxyphenylacetate => H+ + 2-Hydroxy-5-carboxymethylmuconate-Semialdehyde in the cytosol. 3 4 dihydroxyphenylacetate 2 3 dioxygenase (EC 1.13.11.15), encoded by WP_015944160.1.
- H2O + NAD+ + 2-Hydroxy-5-carboxymethylmuconate-Semialdehyde => 2 H+ + NADH + 5-Carboxymethyl-2-hydroxymuconate in the cytosol. 4 carboxy 2 hydroxymuconate 6 semialdehyde dehydrogenase (EC 1.2.1.60), encoded by WP_015945499.1.
- H+ + NADH + O2 + 4-Hydroxyphenylacetate => H2O + NAD+ + 3-4-Dihydroxyphenylacetate in the cytosol. 4 hydroxyphenylacetate 3 monooxygenase nadh (EC 1.14.14.9), encoded by WP_015944078.1.
- H+ + 5-Carboxy-2-oxohept-3-enedioate => CO2 + 2-Hydroxyhepta-2-4-dienedioate in the cytosol. 5 carboxy 2 oxohept 3 enedioate decarboxylation, encoded by WP_011461121.1 or WP_015942669.1.
- H2O + 2-Hydroxyhepta-2-4-dienedioate => 4-Hydroxy-2-ketopimelate in the cytosol. 2hh24dd hydratase, no gene assigned.
- 4-Hydroxy-2-ketopimelate => Pyruvate + Succinic semialdehyde in the cytosol. 4h2kpi Lyase (EC 4.1.2.52), encoded by WP_011459462.1.